Propanoate metabolism in Enterococcus faecium E2134
Subsystem of AGORA2 Enterococcus faecium E2134, a genome-scale metabolic model of Enterococcus faecium E2134, version 2.01. It holds 4 reactions and 4 genes.

reaction | equation | compartment | EC | gene rule | PMID
AACOAT: Acetoacetyl Coenzyme A:Acetate Coa-Transferase | Acetoacetate + ATP + CoA → Acetoacetyl-CoA + AMP + Diphosphate | cytosol | 6.2.1.16 | OKE_RS10730 and unknown gene | -
OBTFL: 2-Oxobutanoate formate lyase | 2-Oxobutanoate + CoA → Formate + Propanoyl-CoA | cytosol | 2.3.1.54 | OKE_RS09505 | -
PTA2: Phosphate acetyltransferase | phosphate + Propanoyl-CoA → CoA + Propanoyl phosphate | cytosol | 2.3.1.8 | OKE_RS13985 | -
PPAKr: Propionate kinase | ADP + Propanoyl phosphate ⇌ ATP + Propionate | cytosol | 2.7.2.1 | OKE_RS06215 | -

Genes: OKE_RS10730, OKE_RS09505, OKE_RS06215, OKE_RS13985